Carbohydrate Metabolism in an organism or community that the file does not name
Subsystem of SRR9222496.asm1 (Gibbons-Lab/2021_microbiome_course_data), a genome-scale metabolic model of an organism or community that the file does not name. It holds 10 reactions and 7 genes.
The model file names no subsystems; reactions are grouped by the subsystem or pathway that their identifiers have in BiGG, VMH, KEGG or MetaCyc, so a group may be only a fragment of its pathway.

reaction | equation | compartment | EC | gene rule | PMID
6PGALSZ_1: 6-phospho-beta-galactosidase | H2O + Lactose-6-phosphate ⇌ D-Galactose 6-phosphate + Beta-D-Glucose | cytosol | - | k141_145_40 | -
GLCBPP: ATP D-glucose 6-phosphotransferase | ATP + Beta-D-Glucose → ADP + Beta D glucose 6 phosphate + H+ | cytosol | - | k141_93_51 | -
GLCE: Alpha-D-Glucose 1-epimerase | D-Glucose ⇌ Beta-D-Glucose | cytosol | - | - | -
AB6PGH_1: Arbutin 6-phosphate glucohydrolase | Arbutin 6-phosphate + H2O → Beta D glucose 6 phosphate + Hydroquinone | cytosol | - | k141_145_40 | -
AMANK_1: N-acetyl-D-mannosamine kinase | N-Acetyl-D-mannosamine + ATP → N-Acetyl-D-mannosamine 6-phosphate + ADP + H+ | cytosol | - | k141_91_49 | -
GalMr: Aldose 1-epimerase | Alpha D-glucose ⇌ D-Glucose | cytosol | 5.1.3.3 | k141_93_35 | -
HEX1_1: Hexokinase (D-glucose:ATP) | ATP + D-Glucose → ADP + D-Glucose 6-phosphate + H+ | cytosol | - | k141_93_51 | -
HEX7_1: Hexokinase (D-fructose:ATP) | ATP + D-Fructose → ADP + D-Fructose 6-phosphate + H+ | cytosol | - | k141_74_38 | -
RBK2: Ribokinase reversible | ATP + D-Ribose → ADP + Alpha-D-Ribose 5-phosphate + H+ | cytosol | - | k141_91_145 | -
T6PK: Tagatose-6-phosphate kinase | ATP + D-Tagatose 6-phosphate → ADP + D-Tagatose 1,6-biphosphate + H+ | cytosol | - | k141_63_16 | -

Genes: k141_145_40, k141_91_49, k141_93_51, k141_93_35, k141_74_38, k141_91_145, k141_63_16